One subsystem of SRR9205666.asm1 (Gibbons-Lab/2021_microbiome_course_data), a genome-scale metabolic model of an organism or community that the file does not name: 5 reactions and 1 gene.
The model file names no subsystems; reactions are grouped by the subsystem or pathway that their identifiers have in BiGG, VMH, KEGG or MetaCyc, so a group may be only a fragment of its pathway.

1. 4 hydroxyphenylacetate 3 monooxygenase nadh, EC 1.14.14.9
   4-Hydroxyphenylacetate + H+ + NADH + O2 -> 3-4-Dihydroxyphenylacetate + H2O + NAD+  (cytosol)
   MetaNetX MNXR95019

2. 3 4 dihydroxyphenylacetate 2 3 dioxygenase, EC 1.13.11.15
   3-4-Dihydroxyphenylacetate + O2 -> 2-Hydroxy-5-carboxymethylmuconate-Semialdehyde + H+  (cytosol)
   Rhea 15633, 15634; KEGG R03303; MetaNetX MNXR94835

3. 4 carboxy 2 hydroxymuconate 6 semialdehyde dehydrogenase, EC 1.1.1.312, 1.2.1.60
   2-Hydroxy-5-carboxymethylmuconate-Semialdehyde + H2O + NAD+ -> 5-Carboxymethyl-2-hydroxymuconate + 2 H+ + NADH  (cytosol)
   Rhea 15681, 15682; KEGG R04418; MetaNetX MNXR94997

4. 5 carboxymethyl 2 hydroxymuconate delta isomerase, EC 5.3.3.10
   5-Carboxymethyl-2-hydroxymuconate -> 5-Carboxy-2-oxohept-3-enedioate  (cytosol)
   KEGG R04379; MetaNetX MNXR142618

5. 5 carboxy 2 oxohept 3 enedioate decarboxylation
   5-Carboxy-2-oxohept-3-enedioate + H+ -> 2-Hydroxyhepta-2-4-dienedioate + CO2  (cytosol)
   Genes: k141_50_55
   MetaNetX MNXR142617

Subsystem: 4 hydroxyphenylacetate catabolism